A KEGG organism pathway
Organism: Citrobacter sp. CRE-46 (Prokaryotes > Bacteria > Enterobacteria > Citrobacter)
The steps and any description are KEGG's general ones. This genome's genes are matched to them by orthology.
Only part of this genome's gene assignments is listed here.

Reactions
O-1-Alk-1-enyl-2-acyl-sn-glycero-3-phosphoethanolamine => 1-(1-Alkenyl)-sn-glycero-3-phosphoethanolamine. O-1-Alk-1-enyl-2-acyl-sn-glycero-3-phosphoethanolamine + H2O <=> 1-(1-Alkenyl)-sn-glycero-3-phosphoethanolamine + Carboxylate (R07379, EC 3.1.1.4). Catalysed by phospholipase A1/A2: AN232_03925.
1-Radyl-2-acyl-sn-glycero-3-phosphocholine => 1-Organyl-2-lyso-sn-glycero-3-phosphocholine. 1-Radyl-2-acyl-sn-glycero-3-phosphocholine + H2O <=> 1-Organyl-2-lyso-sn-glycero-3-phosphocholine + Carboxylate (R07387, EC 3.1.1.4). Catalysed by phospholipase A1/A2: AN232_03925.
Acylglycerone phosphate => O-Alkylglycerone phosphate. Acylglycerone phosphate + Long-chain alcohol <=> O-Alkylglycerone phosphate + Long-chain acid anion (R04311, EC 2.5.1.26). Catalysed by alkyldihydroxyacetonephosphate synthase: AN232_05780.

This pathway is Ether lipid metabolism - Citrobacter sp. CRE-46.
KEGG pathway cie00565
Class: Metabolism > Lipid metabolism
